One subsystem of Mus musculus (SchroederLabWSU/ecMMU1868-TPS), a genome-scale metabolic model of Mus musculus: 1583 reactions and 54 genes (part 3 of 9).

- L-Carnitine [cytoplasm] + 0.415778 prot_Q8BL03 [cytoplasm] + Pentadecanoylcarnitine [mitochondrion] => L-Carnitine [mitochondrion] + Pentadecanoylcarnitine [cytoplasm]. HMR 2624, encoded by Slc25a29.
- L-Carnitine [mitochondrion] + Trans-Hexadec-2-Enoyl Carnitine [cytoplasm] + 7.81775 prot_Q8VCA0 [cytoplasm] => L-Carnitine [cytoplasm] + Trans-Hexadec-2-Enoyl Carnitine [mitochondrion]. HMR 2634 (reversible), encoded by Slc22a19.
- L-Carnitine [cytoplasm] + Trans-Hexadec-2-Enoyl Carnitine [mitochondrion] + 7.81775 prot_Q8VCA0 [cytoplasm] => L-Carnitine [mitochondrion] + Trans-Hexadec-2-Enoyl Carnitine [cytoplasm]. HMR 2634, encoded by Slc22a19.
- L-Carnitine [mitochondrion] + Trans-Hexadec-2-Enoyl Carnitine [cytoplasm] + 4.52644 prot_Q9Z306 [cytoplasm] => L-Carnitine [cytoplasm] + Trans-Hexadec-2-Enoyl Carnitine [mitochondrion]. HMR 2634 (reversible), encoded by Slc22a4.
- L-Carnitine [cytoplasm] + Trans-Hexadec-2-Enoyl Carnitine [mitochondrion] + 4.52644 prot_Q9Z306 [cytoplasm] => L-Carnitine [mitochondrion] + Trans-Hexadec-2-Enoyl Carnitine [cytoplasm]. HMR 2634, encoded by Slc22a4.
- L-Carnitine [mitochondrion] + Trans-Hexadec-2-Enoyl Carnitine [cytoplasm] + 3.05202 prot_Q810T7 [cytoplasm] => L-Carnitine [cytoplasm] + Trans-Hexadec-2-Enoyl Carnitine [mitochondrion]. HMR 2634 (reversible), encoded by Slc22a30.
- L-Carnitine [cytoplasm] + Trans-Hexadec-2-Enoyl Carnitine [mitochondrion] + 3.05202 prot_Q810T7 [cytoplasm] => L-Carnitine [mitochondrion] + Trans-Hexadec-2-Enoyl Carnitine [cytoplasm]. HMR 2634, encoded by Slc22a30.
- L-Carnitine [mitochondrion] + Trans-Hexadec-2-Enoyl Carnitine [cytoplasm] + 10.3538 prot_Q8VDE6 [cytoplasm] => L-Carnitine [cytoplasm] + Trans-Hexadec-2-Enoyl Carnitine [mitochondrion]. HMR 2634 (reversible), encoded by Slc22a26.
- L-Carnitine [cytoplasm] + Trans-Hexadec-2-Enoyl Carnitine [mitochondrion] + 10.3538 prot_Q8VDE6 [cytoplasm] => L-Carnitine [mitochondrion] + Trans-Hexadec-2-Enoyl Carnitine [cytoplasm]. HMR 2634, encoded by Slc22a26.
- L-Carnitine [mitochondrion] + Trans-Hexadec-2-Enoyl Carnitine [cytoplasm] + 1.24268 prot_Q8BWE8 [cytoplasm] => L-Carnitine [cytoplasm] + Trans-Hexadec-2-Enoyl Carnitine [mitochondrion]. HMR 2634 (reversible), encoded by Slc22a28.
- L-Carnitine [cytoplasm] + Trans-Hexadec-2-Enoyl Carnitine [mitochondrion] + 1.24268 prot_Q8BWE8 [cytoplasm] => L-Carnitine [mitochondrion] + Trans-Hexadec-2-Enoyl Carnitine [cytoplasm]. HMR 2634, encoded by Slc22a28.
- L-Carnitine [mitochondrion] + Trans-Hexadec-2-Enoyl Carnitine [cytoplasm] + 3.88003 prot_Q76M72 [cytoplasm] => L-Carnitine [cytoplasm] + Trans-Hexadec-2-Enoyl Carnitine [mitochondrion]. HMR 2634 (reversible), encoded by Slc22a27.
- L-Carnitine [cytoplasm] + Trans-Hexadec-2-Enoyl Carnitine [mitochondrion] + 3.88003 prot_Q76M72 [cytoplasm] => L-Carnitine [mitochondrion] + Trans-Hexadec-2-Enoyl Carnitine [cytoplasm]. HMR 2634, encoded by Slc22a27.
- L-Carnitine [mitochondrion] + Trans-Hexadec-2-Enoyl Carnitine [cytoplasm] + 1.49338 prot_A0JNU1 [cytoplasm] => L-Carnitine [cytoplasm] + Trans-Hexadec-2-Enoyl Carnitine [mitochondrion]. HMR 2634 (reversible), encoded by Slc22a29.
- L-Carnitine [cytoplasm] + Trans-Hexadec-2-Enoyl Carnitine [mitochondrion] + 1.49338 prot_A0JNU1 [cytoplasm] => L-Carnitine [mitochondrion] + Trans-Hexadec-2-Enoyl Carnitine [cytoplasm]. HMR 2634, encoded by Slc22a29.
- L-Carnitine [mitochondrion] + Trans-Hexadec-2-Enoyl Carnitine [cytoplasm] + 18.052 prot_A0A3B2WB35 [cytoplasm] => L-Carnitine [cytoplasm] + Trans-Hexadec-2-Enoyl Carnitine [mitochondrion]. HMR 2634 (reversible), encoded by Slc22a1.
- L-Carnitine [cytoplasm] + Trans-Hexadec-2-Enoyl Carnitine [mitochondrion] + 18.052 prot_A0A3B2WB35 [cytoplasm] => L-Carnitine [mitochondrion] + Trans-Hexadec-2-Enoyl Carnitine [cytoplasm]. HMR 2634, encoded by Slc22a1.
- L-Carnitine [mitochondrion] + Trans-Hexadec-2-Enoyl Carnitine [cytoplasm] + 4.1711 prot_Q7TPW6 [cytoplasm] => L-Carnitine [cytoplasm] + Trans-Hexadec-2-Enoyl Carnitine [mitochondrion]. HMR 2634 (reversible), encoded by Slc25a20.
- L-Carnitine [cytoplasm] + Trans-Hexadec-2-Enoyl Carnitine [mitochondrion] + 4.1711 prot_Q7TPW6 [cytoplasm] => L-Carnitine [mitochondrion] + Trans-Hexadec-2-Enoyl Carnitine [cytoplasm]. HMR 2634, encoded by Slc25a20.
- L-Carnitine [mitochondrion] + Trans-Hexadec-2-Enoyl Carnitine [cytoplasm] + 0.415778 prot_Q8BL03 [cytoplasm] => L-Carnitine [cytoplasm] + Trans-Hexadec-2-Enoyl Carnitine [mitochondrion]. HMR 2634 (reversible), encoded by Slc25a29.
- L-Carnitine [cytoplasm] + Trans-Hexadec-2-Enoyl Carnitine [mitochondrion] + 0.415778 prot_Q8BL03 [cytoplasm] => L-Carnitine [mitochondrion] + Trans-Hexadec-2-Enoyl Carnitine [cytoplasm]. HMR 2634, encoded by Slc25a29.
- 7Z-Hexadecenoyl Coenzyme A [mitochondrion] + L-Carnitine [mitochondrion] + 0.195369 prot_H7BX88 [cytoplasm] => CoA [mitochondrion] + Trans-Hexadec-2-Enoyl Carnitine [mitochondrion]. Carnitine O-Acetyltransferase, encoded by Crat.
- CoA [mitochondrion] + Trans-Hexadec-2-Enoyl Carnitine [mitochondrion] + 0.195369 prot_H7BX88 [cytoplasm] => 7Z-Hexadecenoyl Coenzyme A [mitochondrion] + L-Carnitine [mitochondrion]. Carnitine O-Acetyltransferase (reversible), encoded by Crat.
- 7Z-Hexadecenoyl Coenzyme A [mitochondrion] + L-Carnitine [mitochondrion] + 0.0132414 prot_A2A8E7 [cytoplasm] => CoA [mitochondrion] + Trans-Hexadec-2-Enoyl Carnitine [mitochondrion]. Carnitine O-Acetyltransferase, encoded by Cpt2.
- CoA [mitochondrion] + Trans-Hexadec-2-Enoyl Carnitine [mitochondrion] + 0.0132414 prot_A2A8E7 [cytoplasm] => 7Z-Hexadecenoyl Coenzyme A [mitochondrion] + L-Carnitine [mitochondrion]. Carnitine O-Acetyltransferase (reversible), encoded by Cpt2.
- L-Carnitine [mitochondrion] + Heptadecanoylcarnitine [cytoplasm] + 7.81775 prot_Q8VCA0 [cytoplasm] => L-Carnitine [cytoplasm] + Heptadecanoylcarnitine [mitochondrion]. HMR 2644 (reversible), encoded by Slc22a19.
- L-Carnitine [cytoplasm] + Heptadecanoylcarnitine [mitochondrion] + 7.81775 prot_Q8VCA0 [cytoplasm] => L-Carnitine [mitochondrion] + Heptadecanoylcarnitine [cytoplasm]. HMR 2644, encoded by Slc22a19.
- L-Carnitine [mitochondrion] + Heptadecanoylcarnitine [cytoplasm] + 4.52644 prot_Q9Z306 [cytoplasm] => L-Carnitine [cytoplasm] + Heptadecanoylcarnitine [mitochondrion]. HMR 2644 (reversible), encoded by Slc22a4.
- L-Carnitine [cytoplasm] + Heptadecanoylcarnitine [mitochondrion] + 4.52644 prot_Q9Z306 [cytoplasm] => L-Carnitine [mitochondrion] + Heptadecanoylcarnitine [cytoplasm]. HMR 2644, encoded by Slc22a4.
- L-Carnitine [mitochondrion] + Heptadecanoylcarnitine [cytoplasm] + 2.72069 prot_Q810T7 [cytoplasm] => L-Carnitine [cytoplasm] + Heptadecanoylcarnitine [mitochondrion]. HMR 2644 (reversible), encoded by Slc22a30.
- L-Carnitine [cytoplasm] + Heptadecanoylcarnitine [mitochondrion] + 2.72069 prot_Q810T7 [cytoplasm] => L-Carnitine [mitochondrion] + Heptadecanoylcarnitine [cytoplasm]. HMR 2644, encoded by Slc22a30.
- L-Carnitine [mitochondrion] + Heptadecanoylcarnitine [cytoplasm] + 12.7285 prot_Q8VDE6 [cytoplasm] => L-Carnitine [cytoplasm] + Heptadecanoylcarnitine [mitochondrion]. HMR 2644 (reversible), encoded by Slc22a26.
- L-Carnitine [cytoplasm] + Heptadecanoylcarnitine [mitochondrion] + 12.7285 prot_Q8VDE6 [cytoplasm] => L-Carnitine [mitochondrion] + Heptadecanoylcarnitine [cytoplasm]. HMR 2644, encoded by Slc22a26.
- L-Carnitine [mitochondrion] + Heptadecanoylcarnitine [cytoplasm] + 1.24268 prot_Q8BWE8 [cytoplasm] => L-Carnitine [cytoplasm] + Heptadecanoylcarnitine [mitochondrion]. HMR 2644 (reversible), encoded by Slc22a28.
- L-Carnitine [cytoplasm] + Heptadecanoylcarnitine [mitochondrion] + 1.24268 prot_Q8BWE8 [cytoplasm] => L-Carnitine [mitochondrion] + Heptadecanoylcarnitine [cytoplasm]. HMR 2644, encoded by Slc22a28.
- L-Carnitine [mitochondrion] + Heptadecanoylcarnitine [cytoplasm] + 3.45891 prot_Q76M72 [cytoplasm] => L-Carnitine [cytoplasm] + Heptadecanoylcarnitine [mitochondrion]. HMR 2644 (reversible), encoded by Slc22a27.
- L-Carnitine [cytoplasm] + Heptadecanoylcarnitine [mitochondrion] + 3.45891 prot_Q76M72 [cytoplasm] => L-Carnitine [mitochondrion] + Heptadecanoylcarnitine [cytoplasm]. HMR 2644, encoded by Slc22a27.
- L-Carnitine [mitochondrion] + Heptadecanoylcarnitine [cytoplasm] + 1.49338 prot_A0JNU1 [cytoplasm] => L-Carnitine [cytoplasm] + Heptadecanoylcarnitine [mitochondrion]. HMR 2644 (reversible), encoded by Slc22a29.
- L-Carnitine [cytoplasm] + Heptadecanoylcarnitine [mitochondrion] + 1.49338 prot_A0JNU1 [cytoplasm] => L-Carnitine [mitochondrion] + Heptadecanoylcarnitine [cytoplasm]. HMR 2644, encoded by Slc22a29.
- L-Carnitine [mitochondrion] + Heptadecanoylcarnitine [cytoplasm] + 15.5952 prot_A0A3B2WB35 [cytoplasm] => L-Carnitine [cytoplasm] + Heptadecanoylcarnitine [mitochondrion]. HMR 2644 (reversible), encoded by Slc22a1.
- L-Carnitine [cytoplasm] + Heptadecanoylcarnitine [mitochondrion] + 15.5952 prot_A0A3B2WB35 [cytoplasm] => L-Carnitine [mitochondrion] + Heptadecanoylcarnitine [cytoplasm]. HMR 2644, encoded by Slc22a1.
- L-Carnitine [mitochondrion] + Heptadecanoylcarnitine [cytoplasm] + 4.78534 prot_Q7TPW6 [cytoplasm] => L-Carnitine [cytoplasm] + Heptadecanoylcarnitine [mitochondrion]. HMR 2644 (reversible), encoded by Slc25a20.
- L-Carnitine [cytoplasm] + Heptadecanoylcarnitine [mitochondrion] + 4.78534 prot_Q7TPW6 [cytoplasm] => L-Carnitine [mitochondrion] + Heptadecanoylcarnitine [cytoplasm]. HMR 2644, encoded by Slc25a20.
- L-Carnitine [mitochondrion] + Heptadecanoylcarnitine [cytoplasm] + 0.415778 prot_Q8BL03 [cytoplasm] => L-Carnitine [cytoplasm] + Heptadecanoylcarnitine [mitochondrion]. HMR 2644 (reversible), encoded by Slc25a29.
- L-Carnitine [cytoplasm] + Heptadecanoylcarnitine [mitochondrion] + 0.415778 prot_Q8BL03 [cytoplasm] => L-Carnitine [mitochondrion] + Heptadecanoylcarnitine [cytoplasm]. HMR 2644, encoded by Slc25a29.
- Heptadecenoylcarnitine(7) [cytoplasm] + L-Carnitine [mitochondrion] + 7.81775 prot_Q8VCA0 [cytoplasm] => Heptadecenoylcarnitine(7) [mitochondrion] + L-Carnitine [cytoplasm]. HMR 2649 (reversible), encoded by Slc22a19.
- Heptadecenoylcarnitine(7) [mitochondrion] + L-Carnitine [cytoplasm] + 7.81775 prot_Q8VCA0 [cytoplasm] => Heptadecenoylcarnitine(7) [cytoplasm] + L-Carnitine [mitochondrion]. HMR 2649, encoded by Slc22a19.
- Heptadecenoylcarnitine(7) [cytoplasm] + L-Carnitine [mitochondrion] + 4.52644 prot_Q9Z306 [cytoplasm] => Heptadecenoylcarnitine(7) [mitochondrion] + L-Carnitine [cytoplasm]. HMR 2649 (reversible), encoded by Slc22a4.
- Heptadecenoylcarnitine(7) [mitochondrion] + L-Carnitine [cytoplasm] + 4.52644 prot_Q9Z306 [cytoplasm] => Heptadecenoylcarnitine(7) [cytoplasm] + L-Carnitine [mitochondrion]. HMR 2649, encoded by Slc22a4.
- Heptadecenoylcarnitine(7) [cytoplasm] + L-Carnitine [mitochondrion] + 3.09369 prot_Q810T7 [cytoplasm] => Heptadecenoylcarnitine(7) [mitochondrion] + L-Carnitine [cytoplasm]. HMR 2649 (reversible), encoded by Slc22a30.
- Heptadecenoylcarnitine(7) [mitochondrion] + L-Carnitine [cytoplasm] + 3.09369 prot_Q810T7 [cytoplasm] => Heptadecenoylcarnitine(7) [cytoplasm] + L-Carnitine [mitochondrion]. HMR 2649, encoded by Slc22a30.
- Heptadecenoylcarnitine(7) [cytoplasm] + L-Carnitine [mitochondrion] + 13.5719 prot_Q8VDE6 [cytoplasm] => Heptadecenoylcarnitine(7) [mitochondrion] + L-Carnitine [cytoplasm]. HMR 2649 (reversible), encoded by Slc22a26.
- Heptadecenoylcarnitine(7) [mitochondrion] + L-Carnitine [cytoplasm] + 13.5719 prot_Q8VDE6 [cytoplasm] => Heptadecenoylcarnitine(7) [cytoplasm] + L-Carnitine [mitochondrion]. HMR 2649, encoded by Slc22a26.
- Heptadecenoylcarnitine(7) [cytoplasm] + L-Carnitine [mitochondrion] + 1.24268 prot_Q8BWE8 [cytoplasm] => Heptadecenoylcarnitine(7) [mitochondrion] + L-Carnitine [cytoplasm]. HMR 2649 (reversible), encoded by Slc22a28.
- Heptadecenoylcarnitine(7) [mitochondrion] + L-Carnitine [cytoplasm] + 1.24268 prot_Q8BWE8 [cytoplasm] => Heptadecenoylcarnitine(7) [cytoplasm] + L-Carnitine [mitochondrion]. HMR 2649, encoded by Slc22a28.
- Heptadecenoylcarnitine(7) [cytoplasm] + L-Carnitine [mitochondrion] + 3.94468 prot_Q76M72 [cytoplasm] => Heptadecenoylcarnitine(7) [mitochondrion] + L-Carnitine [cytoplasm]. HMR 2649 (reversible), encoded by Slc22a27.
- Heptadecenoylcarnitine(7) [mitochondrion] + L-Carnitine [cytoplasm] + 3.94468 prot_Q76M72 [cytoplasm] => Heptadecenoylcarnitine(7) [cytoplasm] + L-Carnitine [mitochondrion]. HMR 2649, encoded by Slc22a27.
- Heptadecenoylcarnitine(7) [cytoplasm] + L-Carnitine [mitochondrion] + 1.49338 prot_A0JNU1 [cytoplasm] => Heptadecenoylcarnitine(7) [mitochondrion] + L-Carnitine [cytoplasm]. HMR 2649 (reversible), encoded by Slc22a29.
- Heptadecenoylcarnitine(7) [mitochondrion] + L-Carnitine [cytoplasm] + 1.49338 prot_A0JNU1 [cytoplasm] => Heptadecenoylcarnitine(7) [cytoplasm] + L-Carnitine [mitochondrion]. HMR 2649, encoded by Slc22a29.
- Heptadecenoylcarnitine(7) [cytoplasm] + L-Carnitine [mitochondrion] + 25.5549 prot_A0A3B2WB35 [cytoplasm] => Heptadecenoylcarnitine(7) [mitochondrion] + L-Carnitine [cytoplasm]. HMR 2649 (reversible), encoded by Slc22a1.
- Heptadecenoylcarnitine(7) [mitochondrion] + L-Carnitine [cytoplasm] + 25.5549 prot_A0A3B2WB35 [cytoplasm] => Heptadecenoylcarnitine(7) [cytoplasm] + L-Carnitine [mitochondrion]. HMR 2649, encoded by Slc22a1.
- Heptadecenoylcarnitine(7) [cytoplasm] + L-Carnitine [mitochondrion] + 5.36892 prot_Q7TPW6 [cytoplasm] => Heptadecenoylcarnitine(7) [mitochondrion] + L-Carnitine [cytoplasm]. HMR 2649 (reversible), encoded by Slc25a20.
- Heptadecenoylcarnitine(7) [mitochondrion] + L-Carnitine [cytoplasm] + 5.36892 prot_Q7TPW6 [cytoplasm] => Heptadecenoylcarnitine(7) [cytoplasm] + L-Carnitine [mitochondrion]. HMR 2649, encoded by Slc25a20.
- Heptadecenoylcarnitine(7) [cytoplasm] + L-Carnitine [mitochondrion] + 0.415778 prot_Q8BL03 [cytoplasm] => Heptadecenoylcarnitine(7) [mitochondrion] + L-Carnitine [cytoplasm]. HMR 2649 (reversible), encoded by Slc25a29.
- Heptadecenoylcarnitine(7) [mitochondrion] + L-Carnitine [cytoplasm] + 0.415778 prot_Q8BL03 [cytoplasm] => Heptadecenoylcarnitine(7) [cytoplasm] + L-Carnitine [mitochondrion]. HMR 2649, encoded by Slc25a29.
- 10Z-Heptadecenoyl Coenzyme A [mitochondrion] + L-Carnitine [mitochondrion] + 0.195369 prot_H7BX88 [cytoplasm] => Heptadecenoylcarnitine(7) [mitochondrion] + CoA [mitochondrion]. Carnitine O-Acetyltransferase, encoded by Crat.
- Heptadecenoylcarnitine(7) [mitochondrion] + CoA [mitochondrion] + 0.195369 prot_H7BX88 [cytoplasm] => 10Z-Heptadecenoyl Coenzyme A [mitochondrion] + L-Carnitine [mitochondrion]. Carnitine O-Acetyltransferase (reversible), encoded by Crat.
- 10Z-Heptadecenoyl Coenzyme A [mitochondrion] + L-Carnitine [mitochondrion] + 0.0132414 prot_A2A8E7 [cytoplasm] => Heptadecenoylcarnitine(7) [mitochondrion] + CoA [mitochondrion]. Carnitine O-Acetyltransferase, encoded by Cpt2.
- Heptadecenoylcarnitine(7) [mitochondrion] + CoA [mitochondrion] + 0.0132414 prot_A2A8E7 [cytoplasm] => 10Z-Heptadecenoyl Coenzyme A [mitochondrion] + L-Carnitine [mitochondrion]. Carnitine O-Acetyltransferase (reversible), encoded by Cpt2.
- Heptadecenoylcarnitine(8) [cytoplasm] + L-Carnitine [mitochondrion] + 7.81775 prot_Q8VCA0 [cytoplasm] => Heptadecenoylcarnitine(8) [mitochondrion] + L-Carnitine [cytoplasm]. HMR 2652 (reversible), encoded by Slc22a19.
- Heptadecenoylcarnitine(8) [mitochondrion] + L-Carnitine [cytoplasm] + 7.81775 prot_Q8VCA0 [cytoplasm] => Heptadecenoylcarnitine(8) [cytoplasm] + L-Carnitine [mitochondrion]. HMR 2652, encoded by Slc22a19.
- Heptadecenoylcarnitine(8) [cytoplasm] + L-Carnitine [mitochondrion] + 4.52644 prot_Q9Z306 [cytoplasm] => Heptadecenoylcarnitine(8) [mitochondrion] + L-Carnitine [cytoplasm]. HMR 2652 (reversible), encoded by Slc22a4.
- Heptadecenoylcarnitine(8) [mitochondrion] + L-Carnitine [cytoplasm] + 4.52644 prot_Q9Z306 [cytoplasm] => Heptadecenoylcarnitine(8) [cytoplasm] + L-Carnitine [mitochondrion]. HMR 2652, encoded by Slc22a4.
- Heptadecenoylcarnitine(8) [cytoplasm] + L-Carnitine [mitochondrion] + 3.09369 prot_Q810T7 [cytoplasm] => Heptadecenoylcarnitine(8) [mitochondrion] + L-Carnitine [cytoplasm]. HMR 2652 (reversible), encoded by Slc22a30.
- Heptadecenoylcarnitine(8) [mitochondrion] + L-Carnitine [cytoplasm] + 3.09369 prot_Q810T7 [cytoplasm] => Heptadecenoylcarnitine(8) [cytoplasm] + L-Carnitine [mitochondrion]. HMR 2652, encoded by Slc22a30.
- Heptadecenoylcarnitine(8) [cytoplasm] + L-Carnitine [mitochondrion] + 13.5719 prot_Q8VDE6 [cytoplasm] => Heptadecenoylcarnitine(8) [mitochondrion] + L-Carnitine [cytoplasm]. HMR 2652 (reversible), encoded by Slc22a26.
- Heptadecenoylcarnitine(8) [mitochondrion] + L-Carnitine [cytoplasm] + 13.5719 prot_Q8VDE6 [cytoplasm] => Heptadecenoylcarnitine(8) [cytoplasm] + L-Carnitine [mitochondrion]. HMR 2652, encoded by Slc22a26.
- Heptadecenoylcarnitine(8) [cytoplasm] + L-Carnitine [mitochondrion] + 1.24268 prot_Q8BWE8 [cytoplasm] => Heptadecenoylcarnitine(8) [mitochondrion] + L-Carnitine [cytoplasm]. HMR 2652 (reversible), encoded by Slc22a28.
- Heptadecenoylcarnitine(8) [mitochondrion] + L-Carnitine [cytoplasm] + 1.24268 prot_Q8BWE8 [cytoplasm] => Heptadecenoylcarnitine(8) [cytoplasm] + L-Carnitine [mitochondrion]. HMR 2652, encoded by Slc22a28.
- Heptadecenoylcarnitine(8) [cytoplasm] + L-Carnitine [mitochondrion] + 3.94468 prot_Q76M72 [cytoplasm] => Heptadecenoylcarnitine(8) [mitochondrion] + L-Carnitine [cytoplasm]. HMR 2652 (reversible), encoded by Slc22a27.
- Heptadecenoylcarnitine(8) [mitochondrion] + L-Carnitine [cytoplasm] + 3.94468 prot_Q76M72 [cytoplasm] => Heptadecenoylcarnitine(8) [cytoplasm] + L-Carnitine [mitochondrion]. HMR 2652, encoded by Slc22a27.
- Heptadecenoylcarnitine(8) [cytoplasm] + L-Carnitine [mitochondrion] + 1.49338 prot_A0JNU1 [cytoplasm] => Heptadecenoylcarnitine(8) [mitochondrion] + L-Carnitine [cytoplasm]. HMR 2652 (reversible), encoded by Slc22a29.
- Heptadecenoylcarnitine(8) [mitochondrion] + L-Carnitine [cytoplasm] + 1.49338 prot_A0JNU1 [cytoplasm] => Heptadecenoylcarnitine(8) [cytoplasm] + L-Carnitine [mitochondrion]. HMR 2652, encoded by Slc22a29.
- Heptadecenoylcarnitine(8) [cytoplasm] + L-Carnitine [mitochondrion] + 25.5549 prot_A0A3B2WB35 [cytoplasm] => Heptadecenoylcarnitine(8) [mitochondrion] + L-Carnitine [cytoplasm]. HMR 2652 (reversible), encoded by Slc22a1.
- Heptadecenoylcarnitine(8) [mitochondrion] + L-Carnitine [cytoplasm] + 25.5549 prot_A0A3B2WB35 [cytoplasm] => Heptadecenoylcarnitine(8) [cytoplasm] + L-Carnitine [mitochondrion]. HMR 2652, encoded by Slc22a1.
- Heptadecenoylcarnitine(8) [cytoplasm] + L-Carnitine [mitochondrion] + 5.36892 prot_Q7TPW6 [cytoplasm] => Heptadecenoylcarnitine(8) [mitochondrion] + L-Carnitine [cytoplasm]. HMR 2652 (reversible), encoded by Slc25a20.
- Heptadecenoylcarnitine(8) [mitochondrion] + L-Carnitine [cytoplasm] + 5.36892 prot_Q7TPW6 [cytoplasm] => Heptadecenoylcarnitine(8) [cytoplasm] + L-Carnitine [mitochondrion]. HMR 2652, encoded by Slc25a20.
- Heptadecenoylcarnitine(8) [cytoplasm] + L-Carnitine [mitochondrion] + 0.415778 prot_Q8BL03 [cytoplasm] => Heptadecenoylcarnitine(8) [mitochondrion] + L-Carnitine [cytoplasm]. HMR 2652 (reversible), encoded by Slc25a29.
- Heptadecenoylcarnitine(8) [mitochondrion] + L-Carnitine [cytoplasm] + 0.415778 prot_Q8BL03 [cytoplasm] => Heptadecenoylcarnitine(8) [cytoplasm] + L-Carnitine [mitochondrion]. HMR 2652, encoded by Slc25a29.
- 9Z-Heptadecenoyl Coenzyme A [mitochondrion] + L-Carnitine [mitochondrion] + 0.195369 prot_H7BX88 [cytoplasm] => Heptadecenoylcarnitine(8) [mitochondrion] + CoA [mitochondrion]. Carnitine O-Acetyltransferase, encoded by Crat.
- Heptadecenoylcarnitine(8) [mitochondrion] + CoA [mitochondrion] + 0.195369 prot_H7BX88 [cytoplasm] => 9Z-Heptadecenoyl Coenzyme A [mitochondrion] + L-Carnitine [mitochondrion]. Carnitine O-Acetyltransferase (reversible), encoded by Crat.
- 9Z-Heptadecenoyl Coenzyme A [mitochondrion] + L-Carnitine [mitochondrion] + 0.0132414 prot_A2A8E7 [cytoplasm] => Heptadecenoylcarnitine(8) [mitochondrion] + CoA [mitochondrion]. Carnitine O-Acetyltransferase, encoded by Cpt2.
- Heptadecenoylcarnitine(8) [mitochondrion] + CoA [mitochondrion] + 0.0132414 prot_A2A8E7 [cytoplasm] => 9Z-Heptadecenoyl Coenzyme A [mitochondrion] + L-Carnitine [mitochondrion]. Carnitine O-Acetyltransferase (reversible), encoded by Cpt2.
- 13Z-Octadecenoyl Coenzyme A [mitochondrion] + L-Carnitine [mitochondrion] + 0.195369 prot_H7BX88 [cytoplasm] => CoA [mitochondrion] + L-Oleoylcarnitine [mitochondrion]. Carnitine O-Acetyltransferase, encoded by Crat.
- CoA [mitochondrion] + L-Oleoylcarnitine [mitochondrion] + 0.195369 prot_H7BX88 [cytoplasm] => 13Z-Octadecenoyl Coenzyme A [mitochondrion] + L-Carnitine [mitochondrion]. Carnitine O-Acetyltransferase (reversible), encoded by Crat.
- 13Z-Octadecenoyl Coenzyme A [mitochondrion] + L-Carnitine [mitochondrion] + 0.0132414 prot_A2A8E7 [cytoplasm] => CoA [mitochondrion] + L-Oleoylcarnitine [mitochondrion]. Carnitine O-Acetyltransferase, encoded by Cpt2.
- CoA [mitochondrion] + L-Oleoylcarnitine [mitochondrion] + 0.0132414 prot_A2A8E7 [cytoplasm] => 13Z-Octadecenoyl Coenzyme A [mitochondrion] + L-Carnitine [mitochondrion]. Carnitine O-Acetyltransferase (reversible), encoded by Cpt2.
- L-Carnitine [mitochondrion] + 7.81775 prot_Q8VCA0 [cytoplasm] + Octadecenoylcarnitine(7) [cytoplasm] => L-Carnitine [cytoplasm] + Octadecenoylcarnitine(7) [mitochondrion]. HMR 2661 (reversible), encoded by Slc22a19.
- L-Carnitine [cytoplasm] + 7.81775 prot_Q8VCA0 [cytoplasm] + Octadecenoylcarnitine(7) [mitochondrion] => L-Carnitine [mitochondrion] + Octadecenoylcarnitine(7) [cytoplasm]. HMR 2661, encoded by Slc22a19.
- L-Carnitine [mitochondrion] + 4.52644 prot_Q9Z306 [cytoplasm] + Octadecenoylcarnitine(7) [cytoplasm] => L-Carnitine [cytoplasm] + Octadecenoylcarnitine(7) [mitochondrion]. HMR 2661 (reversible), encoded by Slc22a4.
- L-Carnitine [cytoplasm] + 4.52644 prot_Q9Z306 [cytoplasm] + Octadecenoylcarnitine(7) [mitochondrion] => L-Carnitine [mitochondrion] + Octadecenoylcarnitine(7) [cytoplasm]. HMR 2661, encoded by Slc22a4.
- L-Carnitine [mitochondrion] + 3.09369 prot_Q810T7 [cytoplasm] + Octadecenoylcarnitine(7) [cytoplasm] => L-Carnitine [cytoplasm] + Octadecenoylcarnitine(7) [mitochondrion]. HMR 2661 (reversible), encoded by Slc22a30.
- L-Carnitine [cytoplasm] + 3.09369 prot_Q810T7 [cytoplasm] + Octadecenoylcarnitine(7) [mitochondrion] => L-Carnitine [mitochondrion] + Octadecenoylcarnitine(7) [cytoplasm]. HMR 2661, encoded by Slc22a30.
- L-Carnitine [mitochondrion] + 13.5719 prot_Q8VDE6 [cytoplasm] + Octadecenoylcarnitine(7) [cytoplasm] => L-Carnitine [cytoplasm] + Octadecenoylcarnitine(7) [mitochondrion]. HMR 2661 (reversible), encoded by Slc22a26.
- L-Carnitine [cytoplasm] + 13.5719 prot_Q8VDE6 [cytoplasm] + Octadecenoylcarnitine(7) [mitochondrion] => L-Carnitine [mitochondrion] + Octadecenoylcarnitine(7) [cytoplasm]. HMR 2661, encoded by Slc22a26.
- L-Carnitine [mitochondrion] + 1.24268 prot_Q8BWE8 [cytoplasm] + Octadecenoylcarnitine(7) [cytoplasm] => L-Carnitine [cytoplasm] + Octadecenoylcarnitine(7) [mitochondrion]. HMR 2661 (reversible), encoded by Slc22a28.
- L-Carnitine [cytoplasm] + 1.24268 prot_Q8BWE8 [cytoplasm] + Octadecenoylcarnitine(7) [mitochondrion] => L-Carnitine [mitochondrion] + Octadecenoylcarnitine(7) [cytoplasm]. HMR 2661, encoded by Slc22a28.
- L-Carnitine [mitochondrion] + 3.94468 prot_Q76M72 [cytoplasm] + Octadecenoylcarnitine(7) [cytoplasm] => L-Carnitine [cytoplasm] + Octadecenoylcarnitine(7) [mitochondrion]. HMR 2661 (reversible), encoded by Slc22a27.
- L-Carnitine [cytoplasm] + 3.94468 prot_Q76M72 [cytoplasm] + Octadecenoylcarnitine(7) [mitochondrion] => L-Carnitine [mitochondrion] + Octadecenoylcarnitine(7) [cytoplasm]. HMR 2661, encoded by Slc22a27.
- L-Carnitine [mitochondrion] + 1.49338 prot_A0JNU1 [cytoplasm] + Octadecenoylcarnitine(7) [cytoplasm] => L-Carnitine [cytoplasm] + Octadecenoylcarnitine(7) [mitochondrion]. HMR 2661 (reversible), encoded by Slc22a29.
- L-Carnitine [cytoplasm] + 1.49338 prot_A0JNU1 [cytoplasm] + Octadecenoylcarnitine(7) [mitochondrion] => L-Carnitine [mitochondrion] + Octadecenoylcarnitine(7) [cytoplasm]. HMR 2661, encoded by Slc22a29.
- L-Carnitine [mitochondrion] + 25.5549 prot_A0A3B2WB35 [cytoplasm] + Octadecenoylcarnitine(7) [cytoplasm] => L-Carnitine [cytoplasm] + Octadecenoylcarnitine(7) [mitochondrion]. HMR 2661 (reversible), encoded by Slc22a1.
- L-Carnitine [cytoplasm] + 25.5549 prot_A0A3B2WB35 [cytoplasm] + Octadecenoylcarnitine(7) [mitochondrion] => L-Carnitine [mitochondrion] + Octadecenoylcarnitine(7) [cytoplasm]. HMR 2661, encoded by Slc22a1.
- L-Carnitine [mitochondrion] + 5.36892 prot_Q7TPW6 [cytoplasm] + Octadecenoylcarnitine(7) [cytoplasm] => L-Carnitine [cytoplasm] + Octadecenoylcarnitine(7) [mitochondrion]. HMR 2661 (reversible), encoded by Slc25a20.
- L-Carnitine [cytoplasm] + 5.36892 prot_Q7TPW6 [cytoplasm] + Octadecenoylcarnitine(7) [mitochondrion] => L-Carnitine [mitochondrion] + Octadecenoylcarnitine(7) [cytoplasm]. HMR 2661, encoded by Slc25a20.
- L-Carnitine [mitochondrion] + 0.415778 prot_Q8BL03 [cytoplasm] + Octadecenoylcarnitine(7) [cytoplasm] => L-Carnitine [cytoplasm] + Octadecenoylcarnitine(7) [mitochondrion]. HMR 2661 (reversible), encoded by Slc25a29.
- L-Carnitine [cytoplasm] + 0.415778 prot_Q8BL03 [cytoplasm] + Octadecenoylcarnitine(7) [mitochondrion] => L-Carnitine [mitochondrion] + Octadecenoylcarnitine(7) [cytoplasm]. HMR 2661, encoded by Slc25a29.
- L-Carnitine [mitochondrion] + Elaidic carnitine [cytoplasm] + 7.33669 prot_Q8VCA0 [cytoplasm] => L-Carnitine [cytoplasm] + Elaidic carnitine [mitochondrion]. HMR 2667, encoded by Slc22a19.
- L-Carnitine [cytoplasm] + Elaidic carnitine [mitochondrion] + 7.33669 prot_Q8VCA0 [cytoplasm] => L-Carnitine [mitochondrion] + Elaidic carnitine [cytoplasm]. HMR 2667 (reversible), encoded by Slc22a19.
- L-Carnitine [mitochondrion] + Elaidic carnitine [cytoplasm] + 4.52644 prot_Q9Z306 [cytoplasm] => L-Carnitine [cytoplasm] + Elaidic carnitine [mitochondrion]. HMR 2667, encoded by Slc22a4.
- L-Carnitine [cytoplasm] + Elaidic carnitine [mitochondrion] + 4.52644 prot_Q9Z306 [cytoplasm] => L-Carnitine [mitochondrion] + Elaidic carnitine [cytoplasm]. HMR 2667 (reversible), encoded by Slc22a4.
- L-Carnitine [mitochondrion] + Elaidic carnitine [cytoplasm] + 2.80445 prot_Q810T7 [cytoplasm] => L-Carnitine [cytoplasm] + Elaidic carnitine [mitochondrion]. HMR 2667, encoded by Slc22a30.
- L-Carnitine [cytoplasm] + Elaidic carnitine [mitochondrion] + 2.80445 prot_Q810T7 [cytoplasm] => L-Carnitine [mitochondrion] + Elaidic carnitine [cytoplasm]. HMR 2667 (reversible), encoded by Slc22a30.
- L-Carnitine [mitochondrion] + Elaidic carnitine [cytoplasm] + 8.80096 prot_Q8VDE6 [cytoplasm] => L-Carnitine [cytoplasm] + Elaidic carnitine [mitochondrion]. HMR 2667, encoded by Slc22a26.
- L-Carnitine [cytoplasm] + Elaidic carnitine [mitochondrion] + 8.80096 prot_Q8VDE6 [cytoplasm] => L-Carnitine [mitochondrion] + Elaidic carnitine [cytoplasm]. HMR 2667 (reversible), encoded by Slc22a26.
- L-Carnitine [mitochondrion] + Elaidic carnitine [cytoplasm] + 1.24268 prot_Q8BWE8 [cytoplasm] => L-Carnitine [cytoplasm] + Elaidic carnitine [mitochondrion]. HMR 2667, encoded by Slc22a28.
- L-Carnitine [cytoplasm] + Elaidic carnitine [mitochondrion] + 1.24268 prot_Q8BWE8 [cytoplasm] => L-Carnitine [mitochondrion] + Elaidic carnitine [cytoplasm]. HMR 2667 (reversible), encoded by Slc22a28.
- L-Carnitine [mitochondrion] + Elaidic carnitine [cytoplasm] + 3.56539 prot_Q76M72 [cytoplasm] => L-Carnitine [cytoplasm] + Elaidic carnitine [mitochondrion]. HMR 2667, encoded by Slc22a27.
- L-Carnitine [cytoplasm] + Elaidic carnitine [mitochondrion] + 3.56539 prot_Q76M72 [cytoplasm] => L-Carnitine [mitochondrion] + Elaidic carnitine [cytoplasm]. HMR 2667 (reversible), encoded by Slc22a27.
- L-Carnitine [mitochondrion] + Elaidic carnitine [cytoplasm] + 1.49338 prot_A0JNU1 [cytoplasm] => L-Carnitine [cytoplasm] + Elaidic carnitine [mitochondrion]. HMR 2667, encoded by Slc22a29.
- L-Carnitine [cytoplasm] + Elaidic carnitine [mitochondrion] + 1.49338 prot_A0JNU1 [cytoplasm] => L-Carnitine [mitochondrion] + Elaidic carnitine [cytoplasm]. HMR 2667 (reversible), encoded by Slc22a29.
- L-Carnitine [mitochondrion] + Elaidic carnitine [cytoplasm] + 16.3884 prot_A0A3B2WB35 [cytoplasm] => L-Carnitine [cytoplasm] + Elaidic carnitine [mitochondrion]. HMR 2667, encoded by Slc22a1.
- L-Carnitine [cytoplasm] + Elaidic carnitine [mitochondrion] + 16.3884 prot_A0A3B2WB35 [cytoplasm] => L-Carnitine [mitochondrion] + Elaidic carnitine [cytoplasm]. HMR 2667 (reversible), encoded by Slc22a1.
- L-Carnitine [mitochondrion] + Elaidic carnitine [cytoplasm] + 3.84515 prot_Q7TPW6 [cytoplasm] => L-Carnitine [cytoplasm] + Elaidic carnitine [mitochondrion]. HMR 2667, encoded by Slc25a20.
- L-Carnitine [cytoplasm] + Elaidic carnitine [mitochondrion] + 3.84515 prot_Q7TPW6 [cytoplasm] => L-Carnitine [mitochondrion] + Elaidic carnitine [cytoplasm]. HMR 2667 (reversible), encoded by Slc25a20.
- L-Carnitine [mitochondrion] + Elaidic carnitine [cytoplasm] + 0.415778 prot_Q8BL03 [cytoplasm] => L-Carnitine [cytoplasm] + Elaidic carnitine [mitochondrion]. HMR 2667, encoded by Slc25a29.
- L-Carnitine [cytoplasm] + Elaidic carnitine [mitochondrion] + 0.415778 prot_Q8BL03 [cytoplasm] => L-Carnitine [mitochondrion] + Elaidic carnitine [cytoplasm]. HMR 2667 (reversible), encoded by Slc25a29.
- 9E-Octadecenoic Acid [mitochondrion] + L-Carnitine [mitochondrion] + 0.195369 prot_H7BX88 [cytoplasm] => CoA [mitochondrion] + Elaidic carnitine [mitochondrion]. Carnitine O-Acetyltransferase, encoded by Crat.
- CoA [mitochondrion] + Elaidic carnitine [mitochondrion] + 0.195369 prot_H7BX88 [cytoplasm] => 9E-Octadecenoic Acid [mitochondrion] + L-Carnitine [mitochondrion]. Carnitine O-Acetyltransferase (reversible), encoded by Crat.
- 9E-Octadecenoic Acid [mitochondrion] + L-Carnitine [mitochondrion] + 0.0132414 prot_A2A8E7 [cytoplasm] => CoA [mitochondrion] + Elaidic carnitine [mitochondrion]. Carnitine O-Acetyltransferase, encoded by Cpt2.
- CoA [mitochondrion] + Elaidic carnitine [mitochondrion] + 0.0132414 prot_A2A8E7 [cytoplasm] => 9E-Octadecenoic Acid [mitochondrion] + L-Carnitine [mitochondrion]. Carnitine O-Acetyltransferase (reversible), encoded by Cpt2.
- Octadecenoylcarnitine(11) [cytoplasm] + L-Carnitine [mitochondrion] + 7.81775 prot_Q8VCA0 [cytoplasm] => Octadecenoylcarnitine(11) [mitochondrion] + L-Carnitine [cytoplasm]. HMR 2670 (reversible), encoded by Slc22a19.
- Octadecenoylcarnitine(11) [mitochondrion] + L-Carnitine [cytoplasm] + 7.81775 prot_Q8VCA0 [cytoplasm] => Octadecenoylcarnitine(11) [cytoplasm] + L-Carnitine [mitochondrion]. HMR 2670, encoded by Slc22a19.
- Octadecenoylcarnitine(11) [cytoplasm] + L-Carnitine [mitochondrion] + 4.52644 prot_Q9Z306 [cytoplasm] => Octadecenoylcarnitine(11) [mitochondrion] + L-Carnitine [cytoplasm]. HMR 2670 (reversible), encoded by Slc22a4.
- Octadecenoylcarnitine(11) [mitochondrion] + L-Carnitine [cytoplasm] + 4.52644 prot_Q9Z306 [cytoplasm] => Octadecenoylcarnitine(11) [cytoplasm] + L-Carnitine [mitochondrion]. HMR 2670, encoded by Slc22a4.
- Octadecenoylcarnitine(11) [cytoplasm] + L-Carnitine [mitochondrion] + 3.09369 prot_Q810T7 [cytoplasm] => Octadecenoylcarnitine(11) [mitochondrion] + L-Carnitine [cytoplasm]. HMR 2670 (reversible), encoded by Slc22a30.
- Octadecenoylcarnitine(11) [mitochondrion] + L-Carnitine [cytoplasm] + 3.09369 prot_Q810T7 [cytoplasm] => Octadecenoylcarnitine(11) [cytoplasm] + L-Carnitine [mitochondrion]. HMR 2670, encoded by Slc22a30.
- Octadecenoylcarnitine(11) [cytoplasm] + L-Carnitine [mitochondrion] + 13.5719 prot_Q8VDE6 [cytoplasm] => Octadecenoylcarnitine(11) [mitochondrion] + L-Carnitine [cytoplasm]. HMR 2670 (reversible), encoded by Slc22a26.
- Octadecenoylcarnitine(11) [mitochondrion] + L-Carnitine [cytoplasm] + 13.5719 prot_Q8VDE6 [cytoplasm] => Octadecenoylcarnitine(11) [cytoplasm] + L-Carnitine [mitochondrion]. HMR 2670, encoded by Slc22a26.
- Octadecenoylcarnitine(11) [cytoplasm] + L-Carnitine [mitochondrion] + 1.24268 prot_Q8BWE8 [cytoplasm] => Octadecenoylcarnitine(11) [mitochondrion] + L-Carnitine [cytoplasm]. HMR 2670 (reversible), encoded by Slc22a28.
- Octadecenoylcarnitine(11) [mitochondrion] + L-Carnitine [cytoplasm] + 1.24268 prot_Q8BWE8 [cytoplasm] => Octadecenoylcarnitine(11) [cytoplasm] + L-Carnitine [mitochondrion]. HMR 2670, encoded by Slc22a28.
- Octadecenoylcarnitine(11) [cytoplasm] + L-Carnitine [mitochondrion] + 3.94468 prot_Q76M72 [cytoplasm] => Octadecenoylcarnitine(11) [mitochondrion] + L-Carnitine [cytoplasm]. HMR 2670 (reversible), encoded by Slc22a27.
- Octadecenoylcarnitine(11) [mitochondrion] + L-Carnitine [cytoplasm] + 3.94468 prot_Q76M72 [cytoplasm] => Octadecenoylcarnitine(11) [cytoplasm] + L-Carnitine [mitochondrion]. HMR 2670, encoded by Slc22a27.
- Octadecenoylcarnitine(11) [cytoplasm] + L-Carnitine [mitochondrion] + 1.49338 prot_A0JNU1 [cytoplasm] => Octadecenoylcarnitine(11) [mitochondrion] + L-Carnitine [cytoplasm]. HMR 2670 (reversible), encoded by Slc22a29.
- Octadecenoylcarnitine(11) [mitochondrion] + L-Carnitine [cytoplasm] + 1.49338 prot_A0JNU1 [cytoplasm] => Octadecenoylcarnitine(11) [cytoplasm] + L-Carnitine [mitochondrion]. HMR 2670, encoded by Slc22a29.
- Octadecenoylcarnitine(11) [cytoplasm] + L-Carnitine [mitochondrion] + 25.5549 prot_A0A3B2WB35 [cytoplasm] => Octadecenoylcarnitine(11) [mitochondrion] + L-Carnitine [cytoplasm]. HMR 2670 (reversible), encoded by Slc22a1.
- Octadecenoylcarnitine(11) [mitochondrion] + L-Carnitine [cytoplasm] + 25.5549 prot_A0A3B2WB35 [cytoplasm] => Octadecenoylcarnitine(11) [cytoplasm] + L-Carnitine [mitochondrion]. HMR 2670, encoded by Slc22a1.
- Octadecenoylcarnitine(11) [cytoplasm] + L-Carnitine [mitochondrion] + 5.36892 prot_Q7TPW6 [cytoplasm] => Octadecenoylcarnitine(11) [mitochondrion] + L-Carnitine [cytoplasm]. HMR 2670 (reversible), encoded by Slc25a20.
- Octadecenoylcarnitine(11) [mitochondrion] + L-Carnitine [cytoplasm] + 5.36892 prot_Q7TPW6 [cytoplasm] => Octadecenoylcarnitine(11) [cytoplasm] + L-Carnitine [mitochondrion]. HMR 2670, encoded by Slc25a20.
- Octadecenoylcarnitine(11) [cytoplasm] + L-Carnitine [mitochondrion] + 0.415778 prot_Q8BL03 [cytoplasm] => Octadecenoylcarnitine(11) [mitochondrion] + L-Carnitine [cytoplasm]. HMR 2670 (reversible), encoded by Slc25a29.
- Octadecenoylcarnitine(11) [mitochondrion] + L-Carnitine [cytoplasm] + 0.415778 prot_Q8BL03 [cytoplasm] => Octadecenoylcarnitine(11) [cytoplasm] + L-Carnitine [mitochondrion]. HMR 2670, encoded by Slc25a29.
- 7Z-Octadecenoyl Coenzyme A [mitochondrion] + L-Carnitine [mitochondrion] + 0.195369 prot_H7BX88 [cytoplasm] => Octadecenoylcarnitine(11) [mitochondrion] + CoA [mitochondrion]. Carnitine O-Acetyltransferase, encoded by Crat.
- Octadecenoylcarnitine(11) [mitochondrion] + CoA [mitochondrion] + 0.195369 prot_H7BX88 [cytoplasm] => 7Z-Octadecenoyl Coenzyme A [mitochondrion] + L-Carnitine [mitochondrion]. Carnitine O-Acetyltransferase (reversible), encoded by Crat.
- 7Z-Octadecenoyl Coenzyme A [mitochondrion] + L-Carnitine [mitochondrion] + 0.0132414 prot_A2A8E7 [cytoplasm] => Octadecenoylcarnitine(11) [mitochondrion] + CoA [mitochondrion]. Carnitine O-Acetyltransferase, encoded by Cpt2.
- Octadecenoylcarnitine(11) [mitochondrion] + CoA [mitochondrion] + 0.0132414 prot_A2A8E7 [cytoplasm] => 7Z-Octadecenoyl Coenzyme A [mitochondrion] + L-Carnitine [mitochondrion]. Carnitine O-Acetyltransferase (reversible), encoded by Cpt2.
- L-Carnitine [mitochondrion] + 6Z,9Z-Octadecadienoylcarnitine [cytoplasm] + 7.81775 prot_Q8VCA0 [cytoplasm] => L-Carnitine [cytoplasm] + 6Z,9Z-Octadecadienoylcarnitine [mitochondrion]. HMR 2673, encoded by Slc22a19.
- L-Carnitine [cytoplasm] + 6Z,9Z-Octadecadienoylcarnitine [mitochondrion] + 7.81775 prot_Q8VCA0 [cytoplasm] => L-Carnitine [mitochondrion] + 6Z,9Z-Octadecadienoylcarnitine [cytoplasm]. HMR 2673 (reversible), encoded by Slc22a19.
- L-Carnitine [mitochondrion] + 6Z,9Z-Octadecadienoylcarnitine [cytoplasm] + 4.52644 prot_Q9Z306 [cytoplasm] => L-Carnitine [cytoplasm] + 6Z,9Z-Octadecadienoylcarnitine [mitochondrion]. HMR 2673, encoded by Slc22a4.
- L-Carnitine [cytoplasm] + 6Z,9Z-Octadecadienoylcarnitine [mitochondrion] + 4.52644 prot_Q9Z306 [cytoplasm] => L-Carnitine [mitochondrion] + 6Z,9Z-Octadecadienoylcarnitine [cytoplasm]. HMR 2673 (reversible), encoded by Slc22a4.
- L-Carnitine [mitochondrion] + 6Z,9Z-Octadecadienoylcarnitine [cytoplasm] + 3.09369 prot_Q810T7 [cytoplasm] => L-Carnitine [cytoplasm] + 6Z,9Z-Octadecadienoylcarnitine [mitochondrion]. HMR 2673, encoded by Slc22a30.
- L-Carnitine [cytoplasm] + 6Z,9Z-Octadecadienoylcarnitine [mitochondrion] + 3.09369 prot_Q810T7 [cytoplasm] => L-Carnitine [mitochondrion] + 6Z,9Z-Octadecadienoylcarnitine [cytoplasm]. HMR 2673 (reversible), encoded by Slc22a30.

Subsystem: Transport, mitochondrial